pyruvate fermentation to butanol I in an organism or community that the file does not name
Subsystem of GCF_000203855.3_ASM20385v3_genomic (zimmmermann-kogadeeva-group/GEMsembler), a genome-scale metabolic model of an organism or community that the file does not name. It holds 8 reactions and 5 genes.

1. Acetyl-CoA:acetyl-CoA C-acetyltransferase (rxn00178_c0), EC 2.3.1.16, 2.3.1.9
   2 Acetyl-CoA <-> CoA + Acetoacetyl-CoA  (cytosol)
   KEGG R00238; MetaNetX MNXR95194

2. Ethanol:NADP+ oxidoreductase (rxn00536_c0), EC 1.1.1.2
   NADP + Ethanol <-> H+ + NADPH + Acetaldehyde  (cytosol)
   Genes: NC_004567.2_3285168_3282628
   KEGG R00746; MetaNetX MNXR95726

3. Glycerol:NADP+ oxidoreductase (rxn00765_c0), EC 1.1.1.2
   NADP + Glycerol <-> H+ + NADPH + D-Glyceraldehyde  (cytosol)
   Genes: NC_004567.2_3285168_3282628 or NC_004567.2_2497200_2496424 or NC_004567.2_3018741_3017896 or NC_004567.2_203381_204208
   KEGG R01041; MetaNetX MNXR95711

4. butanal:NAD+ oxidoreductase (CoA-acylating) (rxn00869_c0), EC 1.2.1.57
   NAD + CoA + Butanal <-> H+ + NADH + Butyryl-CoA  (cytosol)
   Genes: NC_004567.2_3285183_3282649
   KEGG R01172; MetaNetX MNXR96320

5. butanal:NADP+ oxidoreductase (CoA-acylating) (rxn00870_c0), EC 1.2.1.57
   NADP + CoA + Butanal <-> H+ + NADPH + Butyryl-CoA  (cytosol)
   Genes: NC_004567.2_3285183_3282649
   KEGG R01173; MetaNetX MNXR106851

6. butanoyl-CoA:acetyl-CoA C-butanoyltransferase (rxn00874_c0), EC 2.3.1.16, 2.3.1.9
   Acetyl-CoA + Butyryl-CoA <-> CoA + 3-Oxohexanoyl-CoA  (cytosol)
   KEGG R01177; MetaNetX MNXR95196

7. indole-3-ethanol:NADP+ oxidoreductase (rxn01939_c0), EC 1.1.1.2
   NADP + Tryptophol <-> H+ + NADPH + Indoleacetaldehyde  (cytosol)
   Genes: NC_004567.2_3285168_3282628
   KEGG R02680; MetaNetX MNXR107662

8. 6-Hydroxyhexanoate:NADP+ oxidoreductase (rxn03546_c0), EC 1.1.1.2
   NADP + 6-Hydroxyhexanoate <-> H+ + NADPH + 6-Oxohexanoate  (cytosol)
   Genes: NC_004567.2_3285168_3282628
   KEGG R05231; MetaNetX MNXR109407

Genes: NC_004567.2_3285168_3282628, NC_004567.2_2497200_2496424, NC_004567.2_3018741_3017896, NC_004567.2_203381_204208, NC_004567.2_3285183_3282649